One subsystem of Thiobacillus denitrificans ATCC 25259 (ModelSEED/ProjectNotebooks), a genome-scale metabolic model of Thiobacillus denitrificans ATCC 25259: 3 reactions and 3 genes.
The model file names no subsystems; reactions are grouped by the subsystem or pathway that their identifiers have in BiGG, VMH, KEGG or MetaCyc, so a group may be only a fragment of its pathway.

1. UTP:alpha-D-hexose-1-phosphate uridylyltransferase, EC 2.7.7.10
   UTP + D-Galactose 1-phosphate <-> PPi + UDP-galactose  (cytosol)
   Genes: peg_504

2. UDPglucose 4-epimerase, EC 5.1.3.2
   UDP-glucose <-> UDP-galactose  (cytosol)
   Genes: peg_1970

3. ATP:D-tagatose-6-phosphate 1-phosphotransferase, EC 2.7.1.11, 2.7.1.144, 2.7.1.56
   D-Tagatose 6-phosphate + ATP <-> ADP + D-Tagatose 1,6-biphosphate  (cytosol)
   Genes: peg_1502

Subsystem: Galactose metabolism